One subsystem of blankName (saracardoso/Metabolic_Models), a genome-scale metabolic model of Homo sapiens: 12 reactions and 15 genes.

- H+ + heptadecanoyl-CoA + malonyl-CoA -> 3-oxononadecanoyl-CoA + CO2 + CoA in the cytosol. MAR02259 (EC 2.3.1.199), encoded by ELOVL5 or ELOVL1 or ELOVL4 or ELOVL3 or ELOVL7 or ELOVL6 or ELOVL2. PMID 10479480.
- 3-oxononadecanoyl-CoA + H+ + NADPH -> 3-hydroxynonadecanoyl-CoA + NADP+ in the cytosol. MAR02260 (EC 1.1.1.330), encoded by HSD17B12. PMID 10479480.
- 3-hydroxynonadecanoyl-CoA -> (2E)-nonadecenoyl-CoA + H2O in the cytosol. MAR02261 (EC 4.2.1.134), encoded by HACD3 or HIGD2A or HACD1 or HACD4 or HACD2. PMID 10479480.
- (2E)-nonadecenoyl-CoA + H+ + NADPH -> NADP+ + nonadecanoyl-CoA in the cytosol. MAR02262 (EC 1.3.1.93), encoded by TECR or TECRL. PMID 10479480.
- H+ + malonyl-CoA + nonadecanoyl-CoA -> 3-oxoheneicosanoyl-CoA + CO2 + CoA in the cytosol. MAR02263 (EC 2.3.1.199), encoded by ELOVL5 or ELOVL1 or ELOVL4 or ELOVL3 or ELOVL7 or ELOVL6 or ELOVL2. PMID 10479480.
- 3-oxoheneicosanoyl-CoA + H+ + NADPH -> 3-hydroxyheneicosanoyl-CoA + NADP+ in the cytosol. MAR02264 (EC 1.1.1.330), encoded by HSD17B12. PMID 10479480.
- 3-hydroxyheneicosanoyl-CoA -> (2E)-heneicosenoyl-CoA + H2O in the cytosol. MAR02265 (EC 4.2.1.134), encoded by HACD3 or HIGD2A or HACD1 or HACD4 or HACD2. PMID 10479480.
- (2E)-heneicosenoyl-CoA + H+ + NADPH -> heneicosanoyl-CoA + NADP+ in the cytosol. MAR02266 (EC 1.3.1.93), encoded by TECR or TECRL. PMID 10479480.
- H+ + heneicosanoyl-CoA + malonyl-CoA -> 3-oxotricosanoyl-CoA + CO2 + CoA in the cytosol. MAR02267 (EC 2.3.1.199), encoded by ELOVL5 or ELOVL1 or ELOVL4 or ELOVL3 or ELOVL7 or ELOVL6 or ELOVL2. PMID 10479480.
- 3-oxotricosanoyl-CoA + H+ + NADPH -> 3-hydroxytricosanoyl-CoA + NADP+ in the cytosol. MAR02268 (EC 1.1.1.330), encoded by HSD17B12. PMID 10479480.
- 3-hydroxytricosanoyl-CoA -> (2E)-tricosenoyl-CoA + H2O in the cytosol. MAR02269 (EC 4.2.1.134), encoded by HACD3 or HIGD2A or HACD1 or HACD4 or HACD2. PMID 10479480.
- (2E)-tricosenoyl-CoA + H+ + NADPH -> NADP+ + tricosanoyl-CoA in the cytosol. MAR02270 (EC 1.3.1.93), encoded by TECR. PMID 10479480.

Subsystem: Fatty acid elongation (odd-chain)